Liners_draftGEM_v4 (V-Varga/Vaginomics__GEMs_MCMM): Isoquinoline alkaloid biosynthesis
Organism: an organism or community that the file does not name
7 reactions.

- 6_Hydroxyprotopine <=> 2 H2O + Dihydrosanguinarine in the system. rxn03216, no gene assigned. KEGG R04701. Included by getKEGGModelForOrganism (without HMMs). Spontaneous reaction
- 7 O Acetylsalutaridinol <=> Acetate + Thebaine in the system. salutaridinol 7 O acetate acetate lyase thebaine forming (EC 4.2.99.24), no gene assigned. Rhea 56911; KEGG R04769. Included by getKEGGModelForOrganism (without HMMs). Spontaneous reaction
- Deacetylipecoside => Demethylalangiside in the system. rxn04116, no gene assigned. KEGG R05887. Included by getKEGGModelForOrganism (without HMMs). Spontaneous reaction
- Deacetylisoipecoside => Demethylisoalangiside in the system. rxn04118, no gene assigned. KEGG R05889. Included by getKEGGModelForOrganism (without HMMs). Spontaneous reaction
- Papaveroxine <=> Narcotine_hemiacetal in the system. R10018, no gene assigned. KEGG R10018. Included by getKEGGModelForOrganism (without HMMs). Spontaneous reaction
- 13S 14R 1 8 Dihydroxy 13 O acetyl N methylcanadine <=> H + 4 O Desmethyl 3 O acetylpapaveroxine in the system. R11691, no gene assigned. KEGG R11691. Included by getKEGGModelForOrganism (without HMMs). Spontaneous reaction
- 4 O Desmethylpapaveroxine <=> Narcotoline_hemiacetal in the system. R11695, no gene assigned. KEGG R11695. Included by getKEGGModelForOrganism (without HMMs). Spontaneous reaction